A KEGG organism pathway
Organism: Flavobacterium gilvum (Prokaryotes > Bacteria > Bacteroidota > Flavobacterium)
Projected from a reference pathway through KEGG orthologs, so not all of it need apply to this organism.

Reaction sequence 1
(1) D-Fructose 6-phosphate + D-Glyceraldehyde 3-phosphate <=> D-Erythrose 4-phosphate + D-Xylulose 5-phosphate (R01067, EC 2.2.1.1). Catalysed by transketolase: EM308_17235, EM308_17240.
(2) D-Erythrose 4-phosphate + D-Fructose 6-phosphate <=> Sedoheptulose 7-phosphate + D-Glyceraldehyde 3-phosphate. Sedoheptulose 7-phosphate + D-Glyceraldehyde 3-phosphate <=> D-Erythrose 4-phosphate + D-Fructose 6-phosphate (R08575, EC 2.2.1.2). Catalysed by transaldolase: EM308_14355.
(3) Sedoheptulose 7-phosphate + D-Glyceraldehyde 3-phosphate <=> D-Ribose 5-phosphate + D-Xylulose 5-phosphate (R01641, EC 2.2.1.1). Catalysed by transketolase: EM308_17235, EM308_17240.
(4) D-Xylulose 5-phosphate <=> D-Ribulose 5-phosphate. D-Ribulose 5-phosphate <=> D-Xylulose 5-phosphate (R01529, EC 5.1.3.1). Catalysed by ribulose-phosphate 3-epimerase: EM308_07110.
(5) D-Ribulose 5-phosphate <=> D-Ribose 5-phosphate. D-Ribose 5-phosphate <=> D-Ribulose 5-phosphate (R01056, EC 5.3.1.6). Catalysed by ribose 5-phosphate isomerase B: EM308_04200.

Reaction sequence 2
(1) D-Galacturonate <=> D-Tagaturonate (R01983, EC 5.3.1.12). Catalysed by glucuronate isomerase: EM308_09810.
(2) D-Tagaturonate <=> D-Altronate. D-Altronate + NAD+ <=> D-Tagaturonate + NADH + H+ (R02555, EC 1.1.1.58). Catalysed by tagaturonate reductase: EM308_09785.
(3) D-Altronate <=> 2-Dehydro-3-deoxy-D-gluconate. D-Altronate <=> 2-Dehydro-3-deoxy-D-gluconate + H2O (R01540, EC 4.2.1.7). Catalysed by altronate hydrolase: EM308_09780, EM308_12740.
(4) 2-Dehydro-3-deoxy-D-gluconate <=> 2-Dehydro-3-deoxy-6-phospho-D-gluconate. ATP + 2-Dehydro-3-deoxy-D-gluconate <=> ADP + 2-Dehydro-3-deoxy-6-phospho-D-gluconate (R01541, EC 2.7.1.45). Catalysed by 2-dehydro-3-deoxygluconokinase: EM308_09800, EM308_09805.
(5) 2-Dehydro-3-deoxy-6-phospho-D-gluconate <=> Pyruvate + D-Glyceraldehyde 3-phosphate. 2-Dehydro-3-deoxy-6-phospho-D-gluconate <=> D-Glyceraldehyde 3-phosphate + Pyruvate (R05605, EC 4.1.2.14). Catalysed by 2-dehydro-3-deoxyphosphogluconate aldolase / (4S)-4-hydroxy-2-oxoglutarate aldolase: EM308_09790.

Reaction sequence 3
(1) Acetyl-CoA <=> Acetyl phosphate. Acetyl-CoA + Orthophosphate <=> CoA + Acetyl phosphate (R00230, EC 2.3.1.8). Catalysed by phosphate acetyltransferase: EM308_15095.
(2) Acetyl phosphate <=> Acetate. ATP + Acetate <=> ADP + Acetyl phosphate (R00315, EC 2.7.2.1). Catalysed by acetate kinase: EM308_15090.

Reaction sequence 4
(1) Phosphoenolpyruvate + CO2 <=> Oxaloacetate. Orthophosphate + Oxaloacetate <=> H2O + Phosphoenolpyruvate + CO2 (R00345, EC 4.1.1.31). Catalysed by phosphoenolpyruvate carboxylase: EM308_10415, EM308_12235.
(2) Oxaloacetate <=> (S)-Malate. (S)-Malate + NAD+ <=> Oxaloacetate + NADH + H+ (R00342, EC 1.1.1.37). Catalysed by malate dehydrogenase: EM308_08770.

Reaction sequence 5 (genes listed for only part of it)
(1) CO2 + D-Ribulose 1,5-bisphosphate <=> 3-Phospho-D-glycerate. Reaction R00024. No gene is listed for this step.
(2) 3-Phospho-D-glycerate <=> 3-Phospho-D-glyceroyl phosphate. ATP + 3-Phospho-D-glycerate <=> ADP + 3-Phospho-D-glyceroyl phosphate (R01512, EC 2.7.2.3). Catalysed by phosphoglycerate kinase: EM308_04750.
(3) 3-Phospho-D-glyceroyl phosphate <=> D-Glyceraldehyde 3-phosphate. D-Glyceraldehyde 3-phosphate + Orthophosphate + NAD+ <=> 3-Phospho-D-glyceroyl phosphate + NADH + H+ (R01061, EC 1.2.1.12). Catalysed by glyceraldehyde 3-phosphate dehydrogenase (phosphorylating): EM308_00155, EM308_08145, EM308_13480.
(4) D-Glyceraldehyde 3-phosphate <=> Glycerone phosphate (R01015, EC 5.3.1.1). Catalysed by triosephosphate isomerase (TIM): EM308_15290.
(5) D-Glyceraldehyde 3-phosphate + Glycerone phosphate <=> D-Fructose 1,6-bisphosphate. D-Fructose 1,6-bisphosphate <=> Glycerone phosphate + D-Glyceraldehyde 3-phosphate (R01068, EC 4.1.2.13). Catalysed by fructose-bisphosphate aldolase, class II: EM308_01915.
(6) D-Fructose 1,6-bisphosphate <=> D-Fructose 6-phosphate. D-Fructose 1,6-bisphosphate + H2O <=> D-Fructose 6-phosphate + Orthophosphate (R00762, EC 3.1.3.11). Catalysed by fructose-1,6-bisphosphatase I: EM308_05880, EM308_09715.
(7) D-Fructose 6-phosphate + D-Glyceraldehyde 3-phosphate <=> D-Erythrose 4-phosphate + D-Xylulose 5-phosphate. Reaction R01067 (EM308_17235, EM308_17240), as in step 1 of reaction sequence 1.
(8) D-Erythrose 4-phosphate + Glycerone phosphate <=> Sedoheptulose 1,7-bisphosphate. Sedoheptulose 1,7-bisphosphate <=> Glycerone phosphate + D-Erythrose 4-phosphate (R01829, EC 4.1.2.13). Catalysed by fructose-bisphosphate aldolase, class II: EM308_01915.
(9) From the product of step 7: D-Erythrose 4-phosphate + D-Fructose 6-phosphate <=> Sedoheptulose 7-phosphate + D-Glyceraldehyde 3-phosphate. Reaction R08575 (EM308_14355), as in step 2 of reaction sequence 1.
(10) From the product of step 8: Sedoheptulose 1,7-bisphosphate <=> Sedoheptulose 7-phosphate. Reaction R01845. No gene is listed for this step.
(11) Sedoheptulose 7-phosphate + D-Glyceraldehyde 3-phosphate <=> D-Ribose 5-phosphate + D-Xylulose 5-phosphate. Reaction R01641 (EM308_17235, EM308_17240), as in step 3 of reaction sequence 1.
(12) D-Ribose 5-phosphate <=> D-Ribulose 5-phosphate. Reaction R01056 (EM308_04200), as in step 5 of reaction sequence 1.
(13) From the product of step 11: D-Xylulose 5-phosphate <=> D-Ribulose 5-phosphate. Reaction R01529 (EM308_07110), as in step 4 of reaction sequence 1.
(14) D-Ribulose 5-phosphate <=> D-Ribulose 1,5-bisphosphate. Reaction R01523. No gene is listed for this step.

Reaction sequence 6 (genes listed for only part of it)
(1) beta-D-Glucose 6-phosphate <=> D-Glucono-1,5-lactone 6-phosphate. Reaction R02736 or R10907. No gene is listed for this step.
(2) D-Glucono-1,5-lactone 6-phosphate <=> 6-Phospho-D-gluconate. D-Glucono-1,5-lactone 6-phosphate + H2O <=> 6-Phospho-D-gluconate (R02035, EC 3.1.1.31). Catalysed by 6-phosphogluconolactonase: EM308_09560.
(3) 6-Phospho-D-gluconate <=> D-Ribulose 5-phosphate. Reaction R01528 or R10221. No gene is listed for this step.
(4) D-Ribulose 5-phosphate <=> D-Xylulose 5-phosphate. Reaction R01529 (EM308_07110), as in step 4 of reaction sequence 1.
(5) From the product of step 3: D-Ribulose 5-phosphate <=> D-Ribose 5-phosphate. Reaction R01056 (EM308_04200), as in step 5 of reaction sequence 1.
(6) D-Ribose 5-phosphate + D-Xylulose 5-phosphate <=> Sedoheptulose 7-phosphate + D-Glyceraldehyde 3-phosphate. Reaction R01641 (EM308_17235, EM308_17240), as in step 3 of reaction sequence 1.
(7) Sedoheptulose 7-phosphate + D-Glyceraldehyde 3-phosphate <=> D-Erythrose 4-phosphate + D-Fructose 6-phosphate. Reaction R08575 (EM308_14355), as in step 2 of reaction sequence 1.
(8) D-Erythrose 4-phosphate + D-Xylulose 5-phosphate <=> D-Fructose 6-phosphate + D-Glyceraldehyde 3-phosphate. Reaction R01067 (EM308_17235, EM308_17240), as in step 1 of reaction sequence 1.
(9) D-Fructose 6-phosphate <=> alpha-D-Glucose 6-phosphate. alpha-D-Glucose 6-phosphate <=> D-Fructose 6-phosphate (R13199, EC 5.3.1.9). Catalysed by glucose-6-phosphate isomerase: EM308_03240.
(10) alpha-D-Glucose 6-phosphate <=> beta-D-Glucose 6-phosphate (R02739, EC 5.3.1.9). Catalysed by glucose-6-phosphate isomerase: EM308_03240.

Reaction sequence 7 (genes listed for only part of it)
(1) Acetyl-CoA <=> Pyruvate. Reaction R01196 or R10866. No gene is listed for this step.
(2) Pyruvate <=> Phosphoenolpyruvate. Reaction R00199 or R00206. No gene is listed for this step.
(3) Phosphoenolpyruvate <=> Oxaloacetate. Reaction R00345 (EM308_10415, EM308_12235), as in step 1 of reaction sequence 4.
(4) Oxaloacetate <=> (S)-Malate. Reaction R00342 (EM308_08770), as in step 2 of reaction sequence 4.
(5) (S)-Malate <=> Fumarate. (S)-Malate <=> Fumarate + H2O (R01082, EC 4.2.1.2). Catalysed by fumarate hydratase, class I: EM308_04465; fumarate hydratase, class II: EM308_15435.
(6) Fumarate <=> Succinate. Quinone + Succinate <=> Hydroquinone + Fumarate (R02164, EC 1.3.5.1). Catalysed by succinate dehydrogenase flavoprotein subunit: sdhA (EM308_02910); succinate dehydrogenase iron-sulfur subunit: EM308_02900; succinate dehydrogenase cytochrome b subunit: EM308_02915.
(7) Succinate <=> Succinyl-CoA. ATP + Succinate + CoA <=> ADP + Orthophosphate + Succinyl-CoA (R00405, EC 6.2.1.5). Catalysed by succinyl-CoA synthetase alpha subunit: EM308_12185; succinyl-CoA synthetase beta subunit: EM308_09170.
(8) Succinyl-CoA <=> 2-Oxoglutarate. Reaction R01197. No gene is listed for this step.
(9) 2-Oxoglutarate <=> Isocitrate. Isocitrate + NADP+ <=> 2-Oxoglutarate + CO2 + NADPH + H+ (R00267, EC 1.1.1.42). Catalysed by isocitrate dehydrogenase: EM308_09270.
(10) Isocitrate <=> cis-Aconitate. Isocitrate <=> cis-Aconitate + H2O (R01900, EC 4.2.1.3). Catalysed by aconitate hydratase 2 / 2-methylisocitrate dehydratase: EM308_08100; aconitate hydratase A / 2-methylisocitrate dehydratase: EM308_08105.
(11) cis-Aconitate <=> Citrate. Citrate <=> cis-Aconitate + H2O (R01325, EC 4.2.1.3). Catalysed by aconitate hydratase 2 / 2-methylisocitrate dehydratase: EM308_08100; aconitate hydratase A / 2-methylisocitrate dehydratase: EM308_08105.
(12) Citrate <=> (3S)-Citryl-CoA. Reaction R01322. No gene is listed for this step.
(13) (3S)-Citryl-CoA <=> Oxaloacetate + Acetyl-CoA. Reaction R00354. No gene is listed for this step.

Reaction sequence 8 (genes listed for only part of it)
(1) Oxaloacetate + Propanoyl-CoA <=> 2-Methylcitrate. Reaction R00931. No gene is listed for this step.
(2) 2-Methylcitrate <=> 2-Methyl-trans-aconitate. Reaction R11263. No gene is listed for this step.
(3) 2-Methyl-trans-aconitate <=> (Z)-But-2-ene-1,2,3-tricarboxylate. Reaction R11264. No gene is listed for this step.
(4) (Z)-But-2-ene-1,2,3-tricarboxylate <=> (2S,3R)-3-Hydroxybutane-1,2,3-tricarboxylate. (2S,3R)-3-Hydroxybutane-1,2,3-tricarboxylate <=> (Z)-But-2-ene-1,2,3-tricarboxylate + H2O (R04425, EC 4.2.1.99). Catalysed by aconitate hydratase 2 / 2-methylisocitrate dehydratase: EM308_08100; aconitate hydratase A / 2-methylisocitrate dehydratase: EM308_08105.
(5) (2S,3R)-3-Hydroxybutane-1,2,3-tricarboxylate <=> Succinate. Reaction R00409. No gene is listed for this step.
(6) Succinate <=> Fumarate. Reaction R02164 (sdhA, EM308_02900, EM308_02915), as in step 6 of reaction sequence 7.
(7) Fumarate <=> (S)-Malate. Reaction R01082 (EM308_04465, EM308_15435), as in step 5 of reaction sequence 7.
(8) (S)-Malate <=> Oxaloacetate. Reaction R00342 (EM308_08770), as in step 2 of reaction sequence 4. Alternatively: (S)-Malate + Quinone <=> Oxaloacetate + Hydroquinone (R00361, EC 1.1.5.4). Catalysed by malate dehydrogenase (quinone): EM308_16270.

Reaction sequence 9 (genes listed for only part of it)
(1) Sulfate <=> Adenylyl sulfate. ATP + Sulfate <=> Diphosphate + Adenylyl sulfate (R00529, EC 2.7.7.4). Catalysed by sulfate adenylyltransferase subunit 1: EM308_01800; sulfate adenylyltransferase subunit 2: EM308_01805.
(2) Adenylyl sulfate <=> 3'-Phosphoadenylyl sulfate. Reaction R00509. No gene is listed for this step.
(3) 3'-Phosphoadenylyl sulfate <=> Sulfite. Thioredoxin + 3'-Phosphoadenylyl sulfate <=> Thioredoxin disulfide + Sulfite + Adenosine 3',5'-bisphosphate (R02021, EC 1.8.4.8). Catalysed by phosphoadenosine phosphosulfate reductase: EM308_01810.
(4) Sulfite <=> Hydrogen sulfide. Hydrogen sulfide + 3 NADP+ + 3 H2O <=> Sulfite + 3 NADPH + 3 H+ (R00858, EC 1.8.1.2). Catalysed by sulfite reductase (NADPH) flavoprotein alpha-component: EM308_08850. Alternatively: Hydrogen sulfide + 6 Oxidized ferredoxin + 3 H2O <=> Sulfite + 6 Reduced ferredoxin + 6 H+ (R00859, EC 1.8.7.1). Catalysed by sulfite reductase (ferredoxin): EM308_01795.

Reaction sequence 10 (genes listed for only part of it)
(1) Nitrate <=> Nitrite. Nitrite + Acceptor + H2O <=> Nitrate + Reduced acceptor (R00798, EC 1.7.99.-). Catalysed by assimilatory nitrate reductase catalytic subunit: EM308_07780.
(2) Nitrite <=> Nitric oxide. Nitric oxide + H2O + Ferricytochrome c <=> Nitrite + Ferrocytochrome c + H+ (R00783, EC 1.7.2.1). Catalysed by nitrite reductase (NO-forming): EM308_07905. Alternatively: Nitric oxide + H2O + Oxidized azurin <=> Nitrite + Reduced azurin + H+ (R00785, EC 1.7.2.1). Catalysed by nitrite reductase (NO-forming): EM308_07905.
(3) Nitric oxide <=> Nitrous oxide. 2 Nitric oxide + 2 Ferrocytochrome c + 2 H+ <=> Nitrous oxide + 2 Ferricytochrome c + H2O (R00294, EC 1.7.2.5). Catalysed by nitric oxide reductase subunit C: EM308_07870; nitric oxide reductase subunit B: EM308_07875.
(4) Nitrous oxide <=> Nitrogen. Reaction R02804. No gene is listed for this step.

Reaction sequence 11
(1) Nitrate <=> Nitrite. Nitrite + H2O + 2 Oxidized ferredoxin <=> Nitrate + 2 Reduced ferredoxin (R00791, EC 1.7.7.2). Catalysed by ferredoxin-nitrate reductase: EM308_10465. Alternatively: Reaction R00798 (EM308_07780), as in step 1 of reaction sequence 10.
(2) Nitrite <=> Ammonia. Ammonia + 3 NAD+ + 2 H2O <=> Nitrite + 3 NADH + 3 H+ (R00787, EC 1.7.1.15). Catalysed by nitrite reductase (NADH) large subunit: EM308_10495; nitrite reductase (NADH) small subunit: EM308_10490.

Further reactions
- Acetyl-CoA <=> Malonyl-CoA. ATP + Acetyl-CoA + HCO3- <=> ADP + Orthophosphate + Malonyl-CoA (R00742, EC 6.4.1.2). Catalysed by acetyl-CoA carboxylase, biotin carboxylase subunit: EM308_02750; acetyl-CoA carboxylase carboxyl transferase subunit alpha: EM308_17215; acetyl-CoA carboxylase carboxyl transferase subunit beta: EM308_01910; acetyl-CoA carboxylase biotin carboxyl carrier protein: EM308_02745.
- Propanoyl-CoA <=> (S)-Methylmalonyl-CoA. ATP + Propanoyl-CoA + HCO3- <=> ADP + Orthophosphate + (S)-Methylmalonyl-CoA (R01859, EC 6.4.1.3). Catalysed by propionyl-CoA carboxylase beta subunit: EM308_16605.
- (S)-Methylmalonyl-CoA <=> (R)-Methylmalonyl-CoA. (R)-Methylmalonyl-CoA <=> (S)-Methylmalonyl-CoA (R02765, EC 5.1.99.1). Catalysed by methylmalonyl-CoA/ethylmalonyl-CoA epimerase: EM308_02570.
- (R)-Methylmalonyl-CoA <=> Succinyl-CoA (R00833, EC 5.4.99.2). Catalysed by methylmalonyl-CoA mutase: EM308_08180, EM308_08185.
- (S)-3-Hydroxybutanoyl-CoA <=> Acetoacetyl-CoA. (S)-3-Hydroxybutanoyl-CoA + NAD+ <=> Acetoacetyl-CoA + NADH + H+ (R01975, EC 1.1.1.35). Catalysed by 3-hydroxyacyl-CoA dehydrogenase: EM308_10310.
- Acetoacetyl-CoA <=> Acetyl-CoA. 2 Acetyl-CoA <=> CoA + Acetoacetyl-CoA (R00238, EC 2.3.1.16, 2.3.1.9). Catalysed by acetyl-CoA C-acetyltransferase: EM308_13690; acetyl-CoA acyltransferase: EM308_10300.
- (2S)-Ethylmalonyl-CoA <=> (2R)-Ethylmalonyl-CoA (R09979, EC 5.1.99.1). Catalysed by methylmalonyl-CoA/ethylmalonyl-CoA epimerase: EM308_02570.
- Oxaloacetate + Acetyl-CoA <=> Citrate. Citrate + CoA <=> Acetyl-CoA + H2O + Oxaloacetate (R00351, EC 2.3.3.1). Catalysed by citrate synthase: EM308_00865.
- Isocitrate <=> Oxalosuccinate. Isocitrate + NADP+ <=> Oxalosuccinate + NADPH + H+ (R01899, EC 1.1.1.42). Catalysed by isocitrate dehydrogenase: EM308_09270.
- Oxalosuccinate <=> 2-Oxoglutarate. Oxalosuccinate <=> 2-Oxoglutarate + CO2 (R00268, EC 1.1.1.42). Catalysed by isocitrate dehydrogenase: EM308_09270.
- 2-Oxoglutarate <=> L-Glutamate. L-Glutamate + NADP+ + H2O <=> 2-Oxoglutarate + Ammonia + NADPH + H+ (R00248, EC 1.4.1.13, 1.4.1.4). Catalysed by glutamate dehydrogenase (NADP+): EM308_03345; glutamate synthase (NADPH) large chain: EM308_09165; glutamate synthase (NADPH) small chain: gltD (EM308_09160).
- 5-Oxopentanoate <=> Glutarate. 5-Oxopentanoate + NAD+ + H2O <=> Glutarate + NADH + H+ (R02401, EC 1.2.1.20). Catalysed by succinate-semialdehyde dehydrogenase / glutarate-semialdehyde dehydrogenase: EM308_16590.
- Glutaryl-CoA <=> Crotonoyl-CoA. Glutaryl-CoA + Electron-transferring flavoprotein <=> Crotonoyl-CoA + Reduced electron-transferring flavoprotein + CO2 (R02488, EC 1.3.8.6). Catalysed by glutaryl-CoA dehydrogenase: EM308_02405.
- L-2-Aminoadipate 6-semialdehyde <=> L-2-Aminoadipate (R13037). Catalysed by L-aminoadipate-semialdehyde dehydrogenase: EM308_03505.
- Glycine <=> L-Serine. 5,10-Methylenetetrahydrofolate + Glycine + H2O <=> Tetrahydrofolate + L-Serine (R00945, EC 2.1.2.1). Catalysed by glycine hydroxymethyltransferase: glyA (EM308_14655).
- 2-Phospho-D-glycerate <=> Phosphoenolpyruvate. 2-Phospho-D-glycerate <=> Phosphoenolpyruvate + H2O (R00658, EC 4.2.1.11). Catalysed by enolase 1/2/3: EM308_00870.
- Phenylacetyl-CoA <=> 2-(1,2-Epoxy-1,2-dihydrophenyl)acetyl-CoA. Phenylacetyl-CoA + Oxygen + NADPH + H+ <=> 2-(1,2-Epoxy-1,2-dihydrophenyl)acetyl-CoA + H2O + NADP+ (R09838, EC 1.14.13.149). Catalysed by ring-1,2-phenylacetyl-CoA epoxidase subunit PaaE: EM308_03775.
- (3S)-3-Hydroxyadipyl-CoA <=> 3-Oxoadipyl-CoA. (3S)-3-Hydroxyadipyl-CoA + NAD+ <=> 3-Oxoadipyl-CoA + NADH + H+ (R06941, EC 1.1.1.157). Catalysed by 3-hydroxybutyryl-CoA dehydrogenase: EM308_14885.
- 3-Oxoadipyl-CoA <=> Succinyl-CoA. Succinyl-CoA + Acetyl-CoA <=> CoA + 3-Oxoadipyl-CoA (R00829, EC 2.3.1.16). Catalysed by acetyl-CoA acyltransferase: EM308_10300.
- Acetate <=> Acetyl-CoA. ATP + Acetate + CoA <=> AMP + Diphosphate + Acetyl-CoA (R00235, EC 6.2.1.1). Catalysed by acetyl-CoA synthetase: EM308_11465.
- 10-Formyltetrahydrofolate <=> 5,10-Methenyltetrahydrofolate. 5,10-Methenyltetrahydrofolate + H2O <=> 10-Formyltetrahydrofolate + H+ (R01655, EC 3.5.4.9). Catalysed by methylenetetrahydrofolate dehydrogenase (NADP+) / methenyltetrahydrofolate cyclohydrolase: EM308_00240.
- 5,10-Methenyltetrahydrofolate <=> 5,10-Methylenetetrahydrofolate. 5,10-Methylenetetrahydrofolate + NADP+ <=> 5,10-Methenyltetrahydrofolate + NADPH (R01220, EC 1.5.1.5). Catalysed by methylenetetrahydrofolate dehydrogenase (NADP+) / methenyltetrahydrofolate cyclohydrolase: EM308_00240.
- 5,10-Methylenetetrahydrofolate <=> 5-Methyltetrahydrofolate. 5-Methyltetrahydrofolate + NAD+ <=> 5,10-Methylenetetrahydrofolate + NADH + H+ (R07168, EC 1.5.1.54). Catalysed by methylenetetrahydrofolate reductase (NADH): EM308_01765.
- (2R)-3-Sulfolactate <=> 3-Sulfopyruvate. (2R)-3-Sulfolactate + NAD+ <=> 3-Sulfopyruvate + NADH + H+ (R07136, EC 1.1.1.37). Catalysed by malate dehydrogenase: EM308_08770.
- L-Aspartate <=> 4-Phospho-L-aspartate. ATP + L-Aspartate <=> ADP + 4-Phospho-L-aspartate (R00480, EC 2.7.2.4). Catalysed by aspartate kinase: EM308_05870; bifunctional aspartokinase / homoserine dehydrogenase 1: EM308_01840, EM308_14795.
- 4-Phospho-L-aspartate <=> L-Aspartate 4-semialdehyde. L-Aspartate 4-semialdehyde + Orthophosphate + NADP+ <=> 4-Phospho-L-aspartate + NADPH + H+ (R02291, EC 1.2.1.11). Catalysed by aspartate-semialdehyde dehydrogenase: EM308_02790.
- L-Ribulose 5-phosphate <=> D-Xylulose 5-phosphate (R05850, EC 5.1.3.4). Catalysed by L-ribulose-5-phosphate 4-epimerase: araD (EM308_05240).
- D-Fructose 6-phosphate <=> D-Fructose 1,6-bisphosphate. ATP + D-Fructose 6-phosphate <=> ADP + D-Fructose 1,6-bisphosphate (R00756, EC 2.7.1.11). Catalysed by 6-phosphofructokinase 1: EM308_13485; 6-phosphofructokinase 2: EM308_02545.
- Oxaloacetate <=> Phosphoenolpyruvate. ATP + Oxaloacetate <=> ADP + Phosphoenolpyruvate + CO2 (R00341, EC 4.1.1.49). Catalysed by phosphoenolpyruvate carboxykinase (ATP): EM308_02650, EM308_11805.
- (S)-Malate <=> Pyruvate + CO2. (S)-Malate + NADP+ <=> Pyruvate + CO2 + NADPH + H+ (R00216, EC 1.1.1.40). Catalysed by malate dehydrogenase (oxaloacetate-decarboxylating)(NADP+): EM308_06400, EM308_17185.
- Acetaldehyde <=> Acetate. Acetaldehyde + NAD+ + H2O <=> Acetate + NADH + H+ (R00710, EC 1.2.1.3). Catalysed by aldehyde dehydrogenase (NAD+): EM308_13980.
- Ethylene glycol <=> Glycolaldehyde. Ethylene glycol + NAD+ <=> Glycolaldehyde + NADH + H+ (R01781, EC 1.1.1.77). Catalysed by lactaldehyde reductase: EM308_07645, EM308_11970.
- Fumarate + Acetoacetate <=> 4-Fumarylacetoacetate. Acetoacetate + Fumarate <=> 4-Fumarylacetoacetate + H2O (R01364, EC 3.7.1.2). Catalysed by fumarylacetoacetase: EM308_14660.
- Pyruvate <=> Phosphoenolpyruvate. ATP + Pyruvate <=> ADP + Phosphoenolpyruvate (R00200, EC 2.7.1.40). Catalysed by pyruvate kinase: EM308_03010.
- Pyruvate <=> Acetyl-CoA. Pyruvate + CoA + NAD+ <=> Acetyl-CoA + CO2 + NADH + H+ (R00209, EC 1.2.1.104). Catalysed by pyruvate dehydrogenase E1 component subunit alpha: EM308_01570; pyruvate dehydrogenase E1 component subunit beta: EM308_01985; dihydrolipoyl dehydrogenase: EM308_10000, EM308_11100; pyruvate dehydrogenase E2 component (dihydrolipoyllysine-residue acetyltransferase): EM308_01575.
- Pyruvate <=> Acetyl-CoA. Acetyl-CoA + Formate <=> CoA + Pyruvate (R00212, EC 2.3.1.54). Catalysed by formate C-acetyltransferase: EM308_12450.
- Succinate semialdehyde <=> Succinate. Succinate semialdehyde + NAD+ + H2O <=> Succinate + NADH + H+ (R00713, EC 1.2.1.16). Catalysed by succinate-semialdehyde dehydrogenase / glutarate-semialdehyde dehydrogenase: EM308_16590.
- Succinate semialdehyde <=> Succinate. Succinate semialdehyde + NADP+ + H2O <=> Succinate + NADPH + H+ (R00714, EC 1.2.1.16, 1.2.1.79). Catalysed by succinate-semialdehyde dehydrogenase / glutarate-semialdehyde dehydrogenase: EM308_16590.
- (S)-3-Hydroxybutanoyl-CoA <=> Acetoacetyl-CoA. (S)-3-Hydroxybutanoyl-CoA + NADP+ <=> Acetoacetyl-CoA + NADPH + H+ (R01976, EC 1.1.1.157). Catalysed by 3-hydroxybutyryl-CoA dehydrogenase: EM308_14885.
- L-Glutamate <=> L-Glutamine. 2 L-Glutamate + NADP+ <=> L-Glutamine + 2-Oxoglutarate + NADPH + H+ (R00114, EC 1.4.1.13). Catalysed by glutamate synthase (NADPH) large chain: EM308_09165; glutamate synthase (NADPH) small chain: gltD.
- 2-Oxoglutarate <=> Succinyl-CoA. 2-Oxoglutarate + CoA + NAD+ <=> Succinyl-CoA + CO2 + NADH + H+ (R08549, EC 1.2.1.105). Catalysed by 2-oxoglutarate dehydrogenase E1 component: EM308_05515; dihydrolipoyl dehydrogenase: EM308_10000, EM308_11100; 2-oxoglutarate dehydrogenase E2 component (dihydrolipoamide succinyltransferase): EM308_05520, EM308_16720.
- L-Glutamate <=> L-Glutamyl-tRNA(Glu). tRNA(Glu) + L-Glutamate + ATP <=> L-Glutamyl-tRNA(Glu) + Diphosphate + AMP (R05578, EC 6.1.1.17). Catalysed by glutamyl-tRNA synthetase: EM308_04255.
- L-Glutamyl-tRNA(Glu) <=> (S)-4-Amino-5-oxopentanoate. L-Glutamyl-tRNA(Glu) + NADPH + H+ <=> (S)-4-Amino-5-oxopentanoate + tRNA(Glu) + NADP+ (R04109, EC 1.2.1.70). Catalysed by glutamyl-tRNA reductase: EM308_04380.
- (S)-4-Amino-5-oxopentanoate <=> 5-Aminolevulinate. 5-Aminolevulinate <=> (S)-4-Amino-5-oxopentanoate (R02272, EC 5.4.3.8). Catalysed by glutamate-1-semialdehyde 2,1-aminomutase: EM308_07685.
- 5-Aminolevulinate <=> Porphobilinogen. 2 5-Aminolevulinate <=> Porphobilinogen + 2 H2O (R00036, EC 4.2.1.24). Catalysed by porphobilinogen synthase: EM308_04425.
- Porphobilinogen <=> Hydroxymethylbilane. 4 Porphobilinogen + H2O <=> Hydroxymethylbilane + 4 Ammonia (R00084, EC 2.5.1.61). Catalysed by hydroxymethylbilane synthase: EM308_04390.
- Hydroxymethylbilane <=> Uroporphyrinogen III. Hydroxymethylbilane <=> Uroporphyrinogen III + H2O (R03165, EC 4.2.1.75). Catalysed by uroporphyrinogen-III synthase: EM308_04395, EM308_05750.
- Uroporphyrinogen III <=> Precorrin 2. 2 S-Adenosyl-L-methionine + Uroporphyrinogen III <=> 2 S-Adenosyl-L-homocysteine + Precorrin 2 (R03194, EC 2.1.1.107). Catalysed by uroporphyrin-III C-methyltransferase: EM308_01790, EM308_10400.
- 3-Phospho-D-glycerate <=> 3-Phosphonooxypyruvate. 3-Phospho-D-glycerate + NAD+ <=> 3-Phosphonooxypyruvate + NADH + H+ (R01513, EC 1.1.1.95). Catalysed by D-3-phosphoglycerate dehydrogenase / 2-oxoglutarate reductase: EM308_04330, EM308_04900, EM308_09680.
- D-Glyceraldehyde 3-phosphate <=> 3-Phospho-D-glycerate. D-Glyceraldehyde 3-phosphate + NADP+ + H2O <=> 3-Phospho-D-glycerate + NADPH + H+ (R01058, EC 1.2.1.9). Catalysed by glyceraldehyde-3-phosphate dehydrogenase (NADP+): EM308_15910.
- Glycerone phosphate <=> Methylglyoxal. Glycerone phosphate <=> Methylglyoxal + Orthophosphate (R01016, EC 4.2.3.3). Catalysed by methylglyoxal synthase: EM308_13470.
- D-Ribose 5-phosphate <=> 5-Phospho-alpha-D-ribose 1-diphosphate. ATP + D-Ribose 5-phosphate <=> AMP + 5-Phospho-alpha-D-ribose 1-diphosphate (R01049, EC 2.7.6.1). Catalysed by ribose-phosphate pyrophosphokinase: EM308_05120.
- L-Serine <=> O-Acetyl-L-serine. L-Serine + Acetyl-CoA <=> O-Acetyl-L-serine + CoA (R00586, EC 2.3.1.30). Catalysed by serine O-acetyltransferase: EM308_09970.
- Hydrogen sulfide + O-Acetyl-L-serine <=> Acetate + L-Cysteine. O-Acetyl-L-serine + Hydrogen sulfide <=> L-Cysteine + Acetate (R00897, EC 2.5.1.47). Catalysed by cysteine synthase: EM308_09990.
- L-Serine <=> 5,10-Methylenetetrahydromethanopterin. L-Serine + 5,6,7,8-Tetrahydromethanopterin <=> 5,10-Methylenetetrahydromethanopterin + Glycine + H2O (R09099, EC 2.1.2.1). Catalysed by glycine hydroxymethyltransferase: glyA.
- 2-Phospho-D-glycerate <=> 3-Phospho-D-glycerate (R01518, EC 5.4.2.12). Catalysed by 2,3-bisphosphoglycerate-independent phosphoglycerate mutase: EM308_06865.
- alpha-D-Glucose 6-phosphate <=> beta-D-Fructose 6-phosphate (R02740, EC 5.3.1.9). Catalysed by glucose-6-phosphate isomerase: EM308_03240.
- Homogentisate <=> 4-Maleylacetoacetate. Homogentisate + Oxygen <=> 4-Maleylacetoacetate (R02519, EC 1.13.11.5). Catalysed by homogentisate 1,2-dioxygenase: EM308_03270.
- Formate <=> CO2. Formate + NAD+ <=> H+ + CO2 + NADH (R00519, EC 1.17.1.9). Catalysed by formate dehydrogenase major subunit: EM308_09115.
- L-Aspartate 4-semialdehyde <=> (2S,4S)-4-Hydroxy-2,3,4,5-tetrahydrodipicolinate. L-Aspartate 4-semialdehyde + Pyruvate <=> (2S,4S)-4-Hydroxy-2,3,4,5-tetrahydrodipicolinate + H2O (R10147, EC 4.3.3.7). Catalysed by 4-hydroxy-tetrahydrodipicolinate synthase: EM308_07650, EM308_14970.
- 3-Hydroxypimeloyl-CoA <=> 3-Oxopimeloyl-CoA. 3-Hydroxypimeloyl-CoA + NAD+ <=> 3-Oxopimeloyl-CoA + NADH + H+ (R05305, EC 1.1.1.35). Catalysed by 3-hydroxyacyl-CoA dehydrogenase: EM308_10310.
- 3-Oxopimeloyl-CoA <=> Glutaryl-CoA. 3-Oxopimeloyl-CoA + CoA <=> Glutaryl-CoA + Acetyl-CoA (R05586, EC 2.3.1.16). Catalysed by acetyl-CoA acyltransferase: EM308_10300.
- Ammonia <=> L-Glutamine. ATP + L-Glutamate + Ammonia <=> ADP + Orthophosphate + L-Glutamine (R00253, EC 6.3.1.2). Catalysed by glutamine synthetase: EM308_08975, EM308_08980.
- 3'-Phosphoadenylyl sulfate <=> Adenylyl sulfate. 3'-Phosphoadenylyl sulfate + H2O <=> Adenylyl sulfate + Orthophosphate (R00508, EC 3.1.3.7). Catalysed by bifunctional oligoribonuclease and PAP phosphatase NrnA: EM308_09040.
- O-Succinyl-L-homoserine + Hydrogen sulfide <=> L-Homocysteine + Succinate (R01288, EC 2.5.1.-). Catalysed by O-succinylhomoserine sulfhydrylase: EM308_01830.
- UDP-glucose <=> UDP-glucuronate. UDP-glucose + H2O + 2 NAD+ <=> UDP-glucuronate + 2 NADH + 2 H+ (R00286, EC 1.1.1.22). Catalysed by UDPglucose 6-dehydrogenase: EM308_00785, EM308_00820.
- Ethanol <=> Acetaldehyde. Ethanol + NADP+ <=> Acetaldehyde + NADPH + H+ (R00746, EC 1.1.1.2). Catalysed by alcohol dehydrogenase (NADP+): EM308_15900.
- D-Fructose 1-phosphate <=> Glycerone phosphate. D-Fructose 1-phosphate <=> Glycerone phosphate + D-Glyceraldehyde (R02568, EC 4.1.2.13). Catalysed by fructose-bisphosphate aldolase, class II: EM308_01915.
- D-Glucose 1-phosphate <=> alpha-D-Glucose. D-Glucose 1-phosphate + H2O <=> alpha-D-Glucose + Orthophosphate (R00947, EC 3.1.3.10). Catalysed by glucose-1-phosphatase: EM308_17810.
- alpha-D-Glucose <=> beta-D-Glucose (R01602, EC 5.1.3.3). Catalysed by aldose 1-epimerase: EM308_05230, EM308_05280.
- beta-D-Glucose <=> D-Glucono-1,5-lactone. beta-D-Glucose + NAD+ <=> D-Glucono-1,5-lactone + NADH + H+ (R01520, EC 1.1.1.47). Catalysed by glucose 1-dehydrogenase: EM308_14450.
- beta-D-Glucose <=> D-Glucono-1,5-lactone. beta-D-Glucose + NADP+ <=> D-Glucono-1,5-lactone + NADPH + H+ (R01521, EC 1.1.1.47). Catalysed by glucose 1-dehydrogenase: EM308_14450.
- D-Glucose 1-phosphate <=> alpha-D-Glucose 6-phosphate (R00959, EC 5.4.2.2). Catalysed by phosphoglucomutase: EM308_17560.
- Butanoyl-CoA <=> Crotonoyl-CoA. Butanoyl-CoA + NAD+ <=> Crotonoyl-CoA + NADH + H+ (R01171, EC 1.3.1.44). Catalysed by enoyl-[acyl-carrier protein] reductase / trans-2-enoyl-CoA reductase (NAD+): EM308_14940.
- D-Glucuronate <=> D-Fructuronate (R01482, EC 5.3.1.12). Catalysed by glucuronate isomerase: EM308_09810.
- Pyridoxamine <=> Pyridoxal. Pyridoxamine + H2O + Oxygen <=> Pyridoxal + Ammonia + Hydrogen peroxide (R01710, EC 1.4.3.5). Catalysed by pyridoxamine 5'-phosphate oxidase: EM308_12510.
- Pyridoxine <=> Pyridoxal. Pyridoxine + Oxygen <=> Pyridoxal + Hydrogen peroxide (R01711, EC 1.4.3.5). Catalysed by pyridoxamine 5'-phosphate oxidase: EM308_12510.
- L-Homoserine <=> O-Phospho-L-homoserine. ATP + L-Homoserine <=> ADP + O-Phospho-L-homoserine (R01771, EC 2.7.1.39). Catalysed by homoserine kinase: EM308_14800.
- O-Phospho-L-homoserine <=> L-Threonine. O-Phospho-L-homoserine + H2O <=> L-Threonine + Orthophosphate (R01466, EC 4.2.3.1). Catalysed by threonine synthase: EM308_14805.
- L-Threonine <=> Glycine. L-Threonine <=> Glycine + Acetaldehyde (R00751, EC 4.1.2.48). Catalysed by threonine aldolase: EM308_13875.
- L-Homoserine <=> L-Aspartate 4-semialdehyde. L-Homoserine + NAD+ <=> L-Aspartate 4-semialdehyde + NADH + H+ (R01773, EC 1.1.1.3). Catalysed by bifunctional aspartokinase / homoserine dehydrogenase 1: EM308_01840, EM308_14795.
- L-Homoserine <=> L-Aspartate 4-semialdehyde. L-Homoserine + NADP+ <=> L-Aspartate 4-semialdehyde + NADPH + H+ (R01775, EC 1.1.1.3). Catalysed by bifunctional aspartokinase / homoserine dehydrogenase 1: EM308_01840, EM308_14795.
- Pectin <=> Pectate. Pectin + n H2O <=> n Methanol + Pectate (R02362, EC 3.1.1.11). Catalysed by pectinesterase: EM308_01435, EM308_09730, EM308_09775.
- L-Rhamnose <=> L-Rhamnulose (R02437, EC 5.3.1.14). Catalysed by L-rhamnose isomerase: EM308_11965; L-rhamnose isomerase / sugar isomerase: EM308_15735.
- L-Rhamnulose <=> L-Rhamnulose 1-phosphate. ATP + L-Rhamnulose <=> ADP + L-Rhamnulose 1-phosphate (R03014, EC 2.7.1.5). Catalysed by rhamnulokinase: EM308_11980.
- LL-2,6-Diaminoheptanedioate <=> meso-2,6-Diaminoheptanedioate (R02735, EC 5.1.1.7). Catalysed by diaminopimelate epimerase: EM308_08155.
- meso-2,6-Diaminoheptanedioate <=> L-Lysine. meso-2,6-Diaminoheptanedioate <=> L-Lysine + CO2 (R00451, EC 4.1.1.20). Catalysed by diaminopimelate decarboxylase: EM308_09155.
- L-Fuculose 1-phosphate <=> (S)-Lactaldehyde + Glycerone phosphate. L-Fuculose 1-phosphate <=> Glycerone phosphate + (S)-Lactaldehyde (R02262, EC 4.1.2.17). Catalysed by L-fuculose-phosphate aldolase: EM308_11975.
- D-Allose 6-phosphate <=> D-Allulose 6-phosphate (R09030, EC 5.3.1.6). Catalysed by ribose 5-phosphate isomerase B: EM308_04200.
- 3-Hydroxy-3-(4-methylpent-3-en-1-yl)glutaryl-CoA <=> 7-Methyl-3-oxo-6-octenoyl-CoA. 3-Hydroxy-3-(4-methylpent-3-en-1-yl)glutaryl-CoA <=> 7-Methyl-3-oxo-6-octenoyl-CoA + Acetate (R08090, EC 4.1.3.4). Catalysed by hydroxymethylglutaryl-CoA lyase: EM308_17475.
- 7-Methyl-3-oxo-6-octenoyl-CoA <=> 5-Methylhex-4-enoyl-CoA + Acetyl-CoA. 7-Methyl-3-oxo-6-octenoyl-CoA + CoA <=> 5-Methylhex-4-enoyl-CoA + Acetyl-CoA (R08091, EC 2.3.1.16). Catalysed by acetyl-CoA acyltransferase: EM308_10300.
- 5-Methyl-3-oxo-4-hexenoyl-CoA <=> 3-Methylcrotonyl-CoA. 5-Methyl-3-oxo-4-hexenoyl-CoA + CoA <=> 3-Methylcrotonyl-CoA + Acetyl-CoA (R08095, EC 2.3.1.16). Catalysed by acetyl-CoA acyltransferase: EM308_10300.
- O-Phospho-L-serine <=> 3-Phosphonooxypyruvate. O-Phospho-L-serine + 2-Oxoglutarate <=> 3-Phosphonooxypyruvate + L-Glutamate (R04173, EC 2.6.1.52). Catalysed by phosphoserine aminotransferase: EM308_09675.
- 2,3,4,5-Tetrahydrodipicolinate <=> (2S,4S)-4-Hydroxy-2,3,4,5-tetrahydrodipicolinate. 2,3,4,5-Tetrahydrodipicolinate + NAD+ + H2O <=> (2S,4S)-4-Hydroxy-2,3,4,5-tetrahydrodipicolinate + NADH + H+ (R04198, EC 1.17.1.8). Catalysed by 4-hydroxy-tetrahydrodipicolinate reductase: EM308_00055.
- 2,3,4,5-Tetrahydrodipicolinate <=> (2S,4S)-4-Hydroxy-2,3,4,5-tetrahydrodipicolinate. 2,3,4,5-Tetrahydrodipicolinate + NADP+ + H2O <=> (2S,4S)-4-Hydroxy-2,3,4,5-tetrahydrodipicolinate + NADPH + H+ (R04199, EC 1.17.1.8). Catalysed by 4-hydroxy-tetrahydrodipicolinate reductase: EM308_00055.
- 2,3,4,5-Tetrahydrodipicolinate <=> N-Succinyl-2-L-amino-6-oxoheptanedioate. Succinyl-CoA + 2,3,4,5-Tetrahydrodipicolinate + H2O <=> CoA + N-Succinyl-2-L-amino-6-oxoheptanedioate (R04365, EC 2.3.1.117). Catalysed by 2,3,4,5-tetrahydropyridine-2,6-dicarboxylate N-succinyltransferase: EM308_16285.
- N-Succinyl-LL-2,6-diaminoheptanedioate <=> N-Succinyl-2-L-amino-6-oxoheptanedioate. N-Succinyl-LL-2,6-diaminoheptanedioate + 2-Oxoglutarate <=> N-Succinyl-2-L-amino-6-oxoheptanedioate + L-Glutamate (R04475, EC 2.6.1.17). Catalysed by acetylornithine/N-succinyldiaminopimelate aminotransferase: EM308_14710, EM308_16175.
- Chloroacetaldehyde <=> Chloroacetic acid. Chloroacetaldehyde + NAD+ + H2O <=> Chloroacetic acid + NADH + H+ (R05286, EC 1.2.1.3). Catalysed by aldehyde dehydrogenase (NAD+): EM308_13980.
- trans-3-Chloroallyl aldehyde <=> trans-3-Chloroacrylic acid. trans-3-Chloroallyl aldehyde + H2O <=> trans-3-Chloroacrylic acid + 2 H+ (R05237, EC 1.2.1.3). Catalysed by aldehyde dehydrogenase (NAD+): EM308_13980.
- cis-3-Chloroallyl aldehyde <=> cis-3-Chloroacrylic acid. cis-3-Chloroallyl aldehyde + H2O <=> cis-3-Chloroacrylic acid + 2 H+ (R05238, EC 1.2.1.3). Catalysed by aldehyde dehydrogenase (NAD+): EM308_13980.
- Benzoylacetyl-CoA <=> Benzoyl-CoA. Benzoylacetyl-CoA + CoA <=> Benzoyl-CoA + Acetyl-CoA (R05506, EC 2.3.1.16). Catalysed by acetyl-CoA acyltransferase: EM308_10300.
- D-Mannonate <=> 2-Dehydro-3-deoxy-D-gluconate. D-Mannonate <=> 2-Dehydro-3-deoxy-D-gluconate + H2O (R05606, EC 4.2.1.8). Catalysed by mannonate dehydratase: EM308_10720, EM308_10725, EM308_14465.
- L-Fucono-1,5-lactone <=> L-Fuconate. L-Fucono-1,5-lactone + H2O <=> L-Fuconate (R10689, EC 3.1.1.120). Catalysed by L-fucono-1,5-lactonase: EM308_14225.
- L-Fuconate <=> 2-Dehydro-3-deoxy-L-fuconate. L-Fuconate <=> 2-Dehydro-3-deoxy-L-fuconate + H2O (R03688, EC 4.2.1.68). Catalysed by L-fuconate dehydratase: EM308_14295.
- beta-L-Fucopyranose <=> L-Fucono-1,5-lactone. beta-L-Fucopyranose + NADP+ <=> L-Fucono-1,5-lactone + NADPH + H+ (R13105, EC 1.1.1.435). Catalysed by L-fucose dehydrogenase: EM308_01515, EM308_12725.
- 3,24-Dioxocholest-4-en-26-oyl-CoA <=> 3-Oxochol-4-en-24-oyl-CoA. 3,24-Dioxocholest-4-en-26-oyl-CoA + CoA <=> 3-Oxochol-4-en-24-oyl-CoA + Propanoyl-CoA (R13467, EC 2.3.1.16). Catalysed by acetyl-CoA acyltransferase: EM308_10300.
- 3,22-Dioxochol-4-en-24-oyl-CoA <=> 3-Oxopregnene-20-carboxyl-CoA. 3,22-Dioxochol-4-en-24-oyl-CoA + CoA <=> 3-Oxopregnene-20-carboxyl-CoA + Acetyl-CoA (R13471, EC 2.3.1.16). Catalysed by acetyl-CoA acyltransferase: EM308_10300.
- 3-[(3aS,4S,5R,7aS)-5-Hydroxy-7a-methyl-1-oxooctahydro-1H-inden-4-yl]-3-oxopropanoyl-CoA <=> (3aS,4S,5R,7aS)-5-Hydroxy-7a-methyl-1-oxooctahydro-1H-indene-4-carboxyl-CoA + Acetyl-CoA. 3-[(3aS,4S,5R,7aS)-5-Hydroxy-7a-methyl-1-oxooctahydro-1H-inden-4-yl]-3-oxopropanoyl-CoA + CoA <=> (3aS,4S,5R,7aS)-5-Hydroxy-7a-methyl-1-oxooctahydro-1H-indene-4-carboxyl-CoA + Acetyl-CoA (R13479, EC 2.3.1.16). Catalysed by acetyl-CoA acyltransferase: EM308_10300.
- 9-Carboxy-6-methyl-3,7-dioxononanoyl-CoA <=> 7-Carboxy-4-methyl-5-oxoheptanoyl-CoA. 9-Carboxy-6-methyl-3,7-dioxononanoyl-CoA + CoA <=> 7-Carboxy-4-methyl-5-oxoheptanoyl-CoA + Acetyl-CoA (R13483, EC 2.3.1.16). Catalysed by acetyl-CoA acyltransferase: EM308_10300.

Other genes on the map
- EM308_09820: 5-dehydro-4-deoxy-D-glucuronate isomerase [K01815; EC 5.3.1.17]
- EM308_14520: 5-dehydro-4-deoxy-D-glucuronate isomerase [K01815; EC 5.3.1.17]
- EM308_02410: ferredoxin [K04755]
- EM308_09305: cupin [K26933; EC 4.2.99.25]
- EM308_12730: L-fucose mutarotase [K29028; EC 5.1.3.29]

This pathway is Microbial metabolism in diverse environments - Flavobacterium gilvum.
KEGG pathway fgl01120
Class: Pathway map

Modules complete in this genome
- Pentose phosphate pathway, non-oxidative phase, fructose-6P => ribose-5P (M00007)
- Galacturonate degradation, bacteria, galacturonate => pyruvate + glyceraldehyde-3P (M00631)
- Phosphate acetyltransferase-acetate kinase pathway, acetyl-CoA => acetate (M00579)
- CAM (Crassulacean acid metabolism), dark (M00168)
